727.972 (emmamglass/PATHGENN): Lysine biosynthesis
Organism: Haemophilus influenzae
9 reactions and 11 genes.
The model file names no subsystems; reactions are grouped by the subsystem or pathway that their identifiers have in BiGG, VMH, KEGG or MetaCyc, so a group may be only a fragment of its pathway.
The model names genes by KEGG entries, such as hil:HICON_03750. These are probably homologs, not this organism's own genes.

1. N-Succinyl-LL-2,6-diaminoheptanedioate amidohydrolase (rxn01973_c), EC 3.5.1.18
   N-Succinyl-L-2,6-diaminopimelate + H2O <=> Succinate + LL-2,6-Diaminopimelate  (cytosol)
   Genes: hil:HICON_03750

2. N6-Acetyl-LL-2,6-diaminoheptanedioate amidohydrolase (rxn01972_c), EC 3.5.1.47
   N-acetyl-LL-2,6-diaminopimelate + H2O <=> LL-2,6-Diaminopimelate + Acetate  (cytosol)
   Genes: ble:BleG1_2410

3. DAPE (rxn27789_c), EC 5.1.1.7
   LL-2,6-Diaminopimelate <=> meso-2,6-Diaminopimelate  (cytosol)
   Genes: hiq:CGSHiGG_07245

4. Udp-N-Acetylmuramoyl-L-Alanyl-D-Glutamate:(L)-Meso-2,6-Diaminoheptanedioate Gamma-Ligase (Adp-Forming) (rxn02011_c), EC 6.3.2.13
   meso-2,6-Diaminopimelate + ATP + UDP-N-acetylmuramoyl-L-alanyl-D-glutamate => UDP-N-acetylmuramoyl-L-alanyl-D-gamma-glutamyl-meso-2-6-diaminopimelate + ADP + Phosphate + H+  (cytosol)
   Genes: hip:CGSHiEE_06385

5. UDP-N-acetylmuramoyl-L-alanyl-D-glutamyl-meso-2,6-diaminopimeloyl-D-alanyl-D-alanine synthetase (rxn13914_c), EC 6.3.2.10, 6.3.2.15
   UDP-N-acetylmuramoyl-L-alanyl-D-gamma-glutamyl-meso-2-6-diaminopimelate + ATP + Ala-Ala <=> UDP-N-acetylmuramoyl-L-alanyl-D-glutamyl-6-carboxy-L-lysyl-D-alanyl- D-alanine + ADP + Phosphate + H+  (cytosol)
   Genes: kim:G3T16_04170 or hmo:HM1_1592 or halk:CUU95_12670 or hif:HIBPF_11410

6. DAP-decarboxylase (rxn27788_c), EC 4.1.1.20
   H+ + meso-2,6-Diaminopimelate => CO2 + L-Lysine  (cytosol)
   Genes: hic:NTHIC486_00257

7. Succinyl-Coa:2,3,4,5-Tetrahydropyridine-2,6-Dicarboxylate N-Succinyltransferase (rxn03031_c), EC 2.3.1.117
   tetrahydrodipicolinate + H2O + Succinyl-CoA <=> N-Succinyl-L-2-amino-6-oxopimelate + CoA  (cytosol)
   Genes: hin:HI1634

8. (S)-2,3,4,5-tetrahydropyridine-2,6-dicarboxylate:NAD(P)+ oxidoreductase (rxn27816_c), EC 1.3.1.26
   NAD + tetrahydrodipicolinate <=> Dihydrodipicolinate + NADH + H+  (cytosol)
   Genes: hiq:CGSHiGG_01420

9. (S)-2,3,4,5-tetrahydropyridine-2,6-dicarboxylate:NAD(P)+ oxidoreductase (rxn27815_c), EC 1.3.1.26
   NADP + tetrahydrodipicolinate <=> NADPH + H+ + Dihydrodipicolinate  (cytosol)
   Genes: hiq:CGSHiGG_01420